csv_conversion (SystemsBioinformatics/cbmpy): genome-scale metabolic model of an organism or community that the file does not name
File csv_conversion.xml in the GitHub repository SystemsBioinformatics/cbmpy.

The model has 581 reactions, 558 metabolites and 0 genes. Metabolites by compartment: cytosol 453, extracellular space 105.
The model file names no subsystems; reactions are grouped by the subsystem or pathway that their identifiers have in BiGG, VMH, KEGG or MetaCyc, so a group may be only a fragment of its pathway.

Subsystems (reactions, genes):
- Reactions with no subsystem: 138, 0
- Transport: 76, 0
- Exchange and demand reactions: 67, 0
- Nucleotide Salvage Pathway: 44, 0
- Cofactor and Prosthetic Group Biosynthesis: 27, 0
- Transport, extracellular: 22, 0
- Alternate Carbon Metabolism: 20, 0
- tRNA charging: 18, 0
- Purine and Pyrimidine Biosynthesis: 17, 0
- Cell Envelope Biosynthesis: 16, 0
- Glycolysis / Gluconeogenesis: 13, 0
- Arginine and proline metabolism: 9, 0
- Folate Metabolism: 7, 0
- Glycerophospholipid metabolism: 7, 0
- Pentose phosphate pathway: 6, 0
- Pyruvate metabolism: 6, 0
- Transport, Vacuolar: 6, 0
- Methionine Metabolism: 6, 0
- Amino Acid Metabolism: 5, 0
- Alanine and Aspartate Metabolism: 5, 0
- Tyrosine, Tryptophan, and Phenylalanine Metabolism: 5, 0
- Peptidoglycan Metabolism: 5, 0
- Complex Alcohol Metabolism: 3, 0
- Purine synthesis: 3, 0
- Sterol Biosynthesis: 3, 0
- Threonine and Lysine Metabolism: 3, 0
- Nucleotide interconversion: 3, 0
- Valine, leucine, and isoleucine metabolism: 3, 0
- Histidine metabolism: 2, 0
- ATP-driven transport: 2, 0
- Purine metabolism: 2, 0
- Butanoate metabolism: 2, 0
- Nucleotide Metabolism: 2, 0
- Biomass and maintenance functions: 1, 0
- Glyoxylate Metabolism: 1, 0
- Tetrahydramethanopterin Biosynthesis: 1, 0
- Glycine and Serine Metabolism: 1, 0
- Methionine and cysteine metabolism: 1, 0
- Galactose metabolism: 1, 0
- Folate biosynthesis: 1, 0
- Nicotinate and nicotinamide metabolism: 1, 0
- Vitamins and Cofactor Biosynthesis: 1, 0
- Translation: 1, 0
- Membrane Lipid Metabolism: 1, 0
- Cholesterol metabolism: 1, 0
- Glutamate metabolism: 1, 0
- Carbohydrates and related molecules: 1, 0
- Pyrimidine metabolism: 1, 0
- PEP-dependent transporter: 1, 0
- Cysteine Metabolism: 1, 0
- Transport, Inner Membrane: 1, 0
- Oxidative Phosphorylation: 1, 0
- NAD Metabolism: 1, 0
- Glutathione metabolism: 1, 0
- COA SYNTHESIS: 1, 0
- Thiamine metabolism: 1, 0
- Citric Acid Cycle: 1, 0
- Amino acids and related molecules: 1, 0
- Anaplerotic Reactions: 1, 0
- Respiration: 1, 0
- Carbohydrate Metabolism: 1, 0

Biomass reaction biomass equation LLA specific: 0.0064 Polysaccharide units Lactis specific + 0.00074 DNA composition lactis specific + 0.00015 Lipoteichoic acid n16 with 0 38 ala and 062 gal + 0.119 PG + 0.00329 RNA biosynthesis lactis + 60 ATP C10H12N5O13P3 + 0.000138 Cardiolipin lactis specific + 0.0002 Coenzyme A + 9.6e-05 Diglucosyl 1 2 diacylglycerol + 60 H2O + 1.3e-05 1 lysyl phosphatidyl glycerol lactis specific + 1.3e-05 Monoglucosyl 1 2 diacylglycerol + 0.002 Nicotinamide adenine dinucleotide + 6.1e-05 Phospatidylglycerol Lactis specific + 0.004201 prot_LLA + 1e-05 5,6,7,8-Tetrahydrofolate + 1e-05 Thiamine diphosphate + 0.0002 Undecaprenyl diphosphate => 60 ADP C10H12N5O10P2 + 60 H+ + 60 Phosphate